Histidine metabolism in Streptococcus parasanguinis
Subsystem of 1318.0 (lanl/friendlyNets), a genome-scale metabolic model of Streptococcus parasanguinis. It holds 4 reactions and 4 genes.
The model file names no subsystems; reactions are grouped by the subsystem or pathway that their identifiers have in BiGG, VMH, KEGG or MetaCyc, so a group may be only a fragment of its pathway.

1. L-histidine ammonia-lyase (urocanate-forming) (rxn00867_c0), EC 4.3.1.3
   L-Histidine => Urocanate + NH3  (cytosol)
   Genes: WP_003013255.1

2. 4-imidazolone-5-propanoate amidohydrolase (rxn01642_c0), EC 3.5.2.7
   4-Imidazolone-5-propanoate + H2O + H+ => N-Formimino-L-glutamate  (cytosol)
   Genes: WP_061454939.1

3. 5-Formiminotetrahydrofolate:L-glutamate N-formiminotransferase (rxn01641_c0), EC 2.1.2.5
   L-Glutamate + 5-Formiminotetrahydrofolate <=> Tetrahydrofolate + N-Formimino-L-glutamate  (cytosol)
   Genes: WP_003008641.1 or WP_003008641.1

4. N-Formimino-L-glutamate formiminohydrolase (rxn01639_c0), EC 3.5.3.8
   Formamide + L-Glutamate => H2O + N-Formimino-L-glutamate  (cytosol)
   Genes: WP_061454935.1

Genes: WP_003013255.1, WP_061454939.1, WP_061454935.1, WP_003008641.1